Genome-scale model of Yarrowia lipolytica W29 (yhong075-sketch/iyali26_gem): Biotin metabolism
Organism: Yarrowia lipolytica
4 reactions and 4 genes.

1. 8-amino-7-oxononanoate synthase, EC 2.3.1.47
   L-alanine + pimeloyl-CoA -> CoA + CO2 + 8-amino-7-oxononanoate  (cytoplasm)
   Genes: YALI1_E20766g

2. dethiobiotin synthase, EC 6.3.3.3
   CO2 + ATP + 7,8-diaminononanoate <-> phosphate + ADP + dethiobiotin  (cytoplasm)
   Genes: COBRAProtein274

3. biotin synthase, EC 2.8.1.6
   dethiobiotin + polysulphur <-> 2 H+_p+1 + biotin  (cytoplasm)
   Genes: YALI1_D18845g

4. biotin-[acetyl-CoA-carboxylase] ligase, EC 6.2.1.11, 6.3.4.10, 6.3.4.11, 6.3.4.9
   ATP + biotin -> H+_p+1 + diphosphate + biotinyl-5'-AMP  (cytoplasm)
   Genes: YALI1_E35955g

Genes: YALI1_E20766g, YALI1_D18845g, YALI1_E35955g, COBRAProtein274